Path2Models BMID000000141830: Inositol phosphate metabolism
Organism: Rickettsia japonica (strain ATCC VR-1363 / YH)
4 reactions and 1 gene.
The model assigns no subsystems; reactions are grouped by the KEGG pathway of their KEGG reaction, so a group may be only a fragment of its pathway. Arrows are two-way because the pipeline did not curate directions.

1. 1D-myo-Inositol 3-phosphate phosphohydrolase, EC 3.1.3.25
   H2O + 1D-myo-inositol 3-phosphate(2-) <-> myo-inositol + phosphate  (intracellular)
   Genes: RJP_RS01740
   KEGG R01187

2. 1D-myo-Inositol 4-phosphate phosphohydrolase, EC 3.1.3.25
   H2O + 1D-myo-inositol 4-phosphate(2-) <-> myo-inositol + phosphate  (intracellular)
   Genes: RJP_RS01740
   KEGG R01186

3. 1D-myo-Inositol 1-phosphate phosphohydrolase, EC 3.1.3.25
   H2O + 1D-myo-inositol 1-phosphate(2-) <-> myo-inositol + phosphate  (intracellular)
   Genes: RJP_RS01740
   KEGG R01185

4. D-glyceraldehyde-3-phosphate aldose-ketose-isomerase, EC 5.3.1.1
   glycerone phosphate <-> D-glyceraldehyde 3-phosphate  (intracellular)
   KEGG R01015